Fructose and mannose metabolism in Saccharomyces cerevisiae S288C
Subsystem of ec3HP (hongzhonglu/Unified_Yeast_GEMs_Database), a genome-scale metabolic model of Saccharomyces cerevisiae S288C. It holds 24 reactions and 20 genes.
The model file names no subsystems; reactions are grouped by the subsystem or pathway that their identifiers have in BiGG, VMH, KEGG or MetaCyc, so a group may be only a fragment of its pathway.

reaction | equation | compartment | EC | gene rule | PMID
D-sorbitol dehydrogenase (D-fructose producing) (arm) | D-glucitol + NAD -> pmet_r_0323 | cytoplasm | - | SOR2 [YDL246C] or SOR1 [YJR159W] | -
dihydroxyacetone kinase (arm) | ATP + glycerone -> pmet_r_0354 | cytoplasm | - | DAK2 [YFL053W] or DAK1 [YML070W] | -
fructose-2,6-bisphosphate 2-phosphatase (arm) | beta-D-fructose 2,6-bisphosphate + H2O -> pmet_r_0448 | cytoplasm | - | YLR345W or FBP26 [YJL155C] | -
hexokinase (D-fructose:ATP) (arm) | ATP + D-fructose -> pmet_r_0533 | cytoplasm | - | NGK1 [YLR446W] or HXK1 [YFR053C] or HXK2 [YGL253W] | -
hexokinase (D-glucose:ATP) (arm) | ATP + D-glucose -> pmet_r_0534 | cytoplasm | - | NGK1 [YLR446W] or GLK1 [YCL040W] or HXK1 [YFR053C] or HXK2 [YGL253W] | -
hexokinase (D-mannose:ATP) (arm) | ATP + D-mannose -> pmet_r_0535 | cytoplasm | - | NGK1 [YLR446W] or HXK1 [YFR053C] or HXK2 [YGL253W] | -
L-sorbitol dehydrogenase (L-sorbose-producing) (No1) | L-glucitol + NAD + 1.72533e-06 prot_P35497 -> H+ + L-sorbose + NADH | cytoplasm | - | SOR1 [YJR159W] | -
phosphofructokinase (s7p) (arm) | ATP + sedoheptulose 7-phosphate -> pmet_r_0887 | cytoplasm | - | PFK2 [YMR205C] or (PFK1 [YGR240C] and PFK2 [YMR205C]) | -
6-phosphofructo-2-kinase (arm) | ATP + D-fructose 6-phosphate -> pmet_r_0090 | cytoplasm | - | PFK26 [YIL107C] or PFK27 [YOL136C] | -
D-fructose 1-phosphate D-glyceraldehyde-3-phosphate-lyase (No1) | D-fructose 1-phosphate -> D-glyceraldehyde + dihydroxyacetone phosphate | cytoplasm | - | FBA1 [YKL060C] | -
D-fructose 1-phosphate D-glyceraldehyde-3-phosphate-lyase (reversible) (No1) | D-glyceraldehyde + dihydroxyacetone phosphate -> D-fructose 1-phosphate | cytoplasm | - | FBA1 [YKL060C] | -
triose-phosphate isomerase (No1) | dihydroxyacetone phosphate + 3.20667e-08 prot_P00942 -> glyceraldehyde 3-phosphate | cytoplasm | - | TPI1 [YDR050C] | -
fructose-bisphosphate aldolase (reversible) (No1) | dihydroxyacetone phosphate + glyceraldehyde 3-phosphate + 8.54701e-06 prot_P14540 -> D-fructose 1,6-bisphosphate | cytoplasm | - | FBA1 [YKL060C] | -
fructose-bisphosphatase (No1) | D-fructose 1,6-bisphosphate + H2O + 3.98533e-06 prot_P09201 -> D-fructose 6-phosphate + phosphate | cytoplasm | - | FBP1 [YLR377C] | -
phosphofructokinase (arm) | ATP + D-fructose 6-phosphate -> pmet_r_0886 | cytoplasm | - | PFK2 [YMR205C] or (PFK1 [YGR240C] and PFK2 [YMR205C]) | -
mannose-6-phosphate isomerase (reversible) (No1) | D-fructose 6-phosphate + 1.97006e-06 prot_P29952 -> D-mannose 6-phosphate | cytoplasm | - | PMI40 [YER003C] | -
mannose-6-phosphate isomerase (No1) | D-mannose 6-phosphate + 1.38889e-05 prot_P29952 -> D-fructose 6-phosphate | cytoplasm | - | PMI40 [YER003C] | -
phosphomannomutase (reversible) (No1) | D-mannose 6-phosphate + 0.0003367 prot_P07283 -> D-mannose 1-phosphate | cytoplasm | - | SEC53 [YFL045C] | -
mannose-1-phosphate guanylyltransferase (No1) | D-mannose 1-phosphate + GTP + H+ + 1.41796e-06 prot_P41940 -> diphosphate + GDP-alpha-D-mannose | cytoplasm | - | PSA1 [YDL055C] | -
phosphomannomutase (No1) | D-mannose 1-phosphate + 6.31313e-05 prot_P07283 -> D-mannose 6-phosphate | cytoplasm | - | SEC53 [YFL045C] | -
fructose-bisphosphate aldolase (No1) | D-fructose 1,6-bisphosphate + 8.54701e-06 prot_P14540 -> dihydroxyacetone phosphate + glyceraldehyde 3-phosphate | cytoplasm | - | FBA1 [YKL060C] | -
sedoheptulose 1,7-bisphosphate D-glyceraldehyde-3-phosphate-lyase (reversible) (No1) | D-erythrose 4-phosphate + dihydroxyacetone phosphate -> sedoheptulose 1,7-bisphosphate | cytoplasm | - | FBA1 [YKL060C] | -
sedoheptulose 1,7-bisphosphate D-glyceraldehyde-3-phosphate-lyase (No1) | sedoheptulose 1,7-bisphosphate -> D-erythrose 4-phosphate + dihydroxyacetone phosphate | cytoplasm | - | FBA1 [YKL060C] | -
triose-phosphate isomerase (reversible) (No1) | glyceraldehyde 3-phosphate + 3.20667e-08 prot_P00942 -> dihydroxyacetone phosphate | cytoplasm | - | TPI1 [YDR050C] | -